Phosphotransferase system (PTS) - Streptomyces sp. F41
KEGG pathway stfi02060
Organism: Streptomyces sp. F41 (Prokaryotes > Bacteria > Actinomycetota > Streptomyces)
Projected from a reference pathway through KEGG orthologs, so not all of it need apply to this organism.
Only part of this genome's gene assignments is listed here.
Class: Environmental Information Processing > Membrane transport

Interactions and regulation (reference wiring, genes placed by orthology):
Key: -> activation, -| inhibition, => induced expression, =| repressed expression, --- binding, -+- dissociation, ..> indirect effect, -/- lost interaction, ... state change.
D-Glucose is linked to WID27_32510 [crr] (relation type not given)
WID27_32510 [crr] is linked to D-Glucose 6-phosphate (relation type not given)
pfkB is linked to beta-D-Fructose 1,6-bisphosphate (relation type not given)
Maltose/D-Glucose is linked to WID27_32510 [crr] (relation type not given)
WID27_32510 [crr] is linked to Maltose 6'-phosphate/D-Glucose 6-phosphate (relation type not given)
Arbutin/Salicin/Cellobiose is linked to WID27_32510 [crr] (relation type not given)
WID27_32510 [crr] is linked to Arbutin 6-phosphate/Salicin 6-phosphate/6-Phospho-beta-D-glucosyl-(1,4)-D-glucose (relation type not given)
alpha,alpha-Trehalose is linked to WID27_32510 [crr] (relation type not given)
WID27_32510 [crr] is linked to alpha,alpha'-Trehalose 6-phosphate (relation type not given)
N-Acetylmuramate is linked to WID27_32510 [crr] (relation type not given)
WID27_32510 [crr] is linked to N-Acetylmuramic acid 6-phosphate (relation type not given)

Genes:
pfkB (WID27_35510): 1-phosphofructokinase [K00882; EC 2.7.1.56]
WID27_32510: PTS glucose transporter subunit IIA [K02777; EC 2.7.1.-]
ptsP (WID27_32505): phosphoenolpyruvate-protein phosphotransferase (PTS system enzyme I) [K08483; EC 2.7.3.9]
